TCA Cycle in Staphylococcus aureus subsp. aureus N315
Subsystem of Staphylococcus_aureus_subsp._aureus_N315_SEED_model (yw595/SEED), a genome-scale metabolic model of Staphylococcus aureus subsp. aureus N315. It holds 14 reactions and 14 genes.

- L-Malate <=> H2O + Fumarate in the cytosol. (S)-Malate hydro-lyase (EC 4.2.1.2), encoded by peg.1720.
- ATP + CoA + Succinate <=> ADP + Phosphate + Succinyl-CoA in the cytosol. Succinate:CoA ligase (ADP-forming) (EC 6.2.1.5), encoded by peg.1123 and peg.1124.
- CO2 + H+ + Succinyl-CoA + Reducedferredoxin <=> CoA + 2-Oxoglutarate + Oxidizedferredoxin in the cytosol. 2-oxoglutarate synthase (rev) (EC 1.2.7.3), encoded by peg.1167 and peg.1168.
- 2-Oxoglutarate + TPP + H+ => CO2 + 3-Carboxy-1-hydroxypropyl-ThPP in the cytosol. 2-Oxoglutarate:Thiamin diphosphate 2-oxidoreductase(decarboxylating (EC 1.2.4.2), encoded by peg.1288.
- Lipoamide + 3-Carboxy-1-hydroxypropyl-ThPP <=> TPP + S-Succinyldihydrolipoamide in the cytosol. 3-Carboxy-1-hydroxypropyl-ThPP:lipoamde (EC 1.2.4.2), encoded by peg.1288.
- Succinyl-CoA + Dihydrolipoamide <=> CoA + S-Succinyldihydrolipoamide in the cytosol. succinyl-CoA:enzyme N6-(dihydrolipoyl)lysine S-succinyltransferase (EC 2.3.1.61), encoded by peg.1287.
- NAD + Dihydrolipoamide <=> NADH + H+ + Lipoamide in the cytosol. Dihydrolipoamide:NAD+ oxidoreductase (EC 1.8.1.4), encoded by peg.1394 and peg.976.
- FAD + L-Malate <=> Oxaloacetate + FADH2 in the cytosol. (S)-Malate:(acceptor) oxidoreductase (EC 1.1.99.16), encoded by (peg.2240) or (peg.2487).
- H2O + Acetyl-CoA + Oxaloacetate => CoA + H+ + Citrate in the cytosol. Citrate oxaloacetate-lyase ((pro-3S)-CH2COO- -> acetyl-CoA) (EC 2.3.3.3), encoded by peg.1568.
- Citrate <=> Isocitrate in the cytosol. citrate hydro-lyase (EC 4.2.1.3), encoded by peg.1225.
- NADP + Isocitrate <=> NADPH + H+ + Oxalosuccinate in the cytosol. Isocitrate:NADP+ oxidoreductase (decarboxylating) (EC 1.1.1.42), encoded by peg.1567.
- H+ + Oxalosuccinate => CO2 + 2-Oxoglutarate in the cytosol. Oxalosuccinate:NADP+ oxidoreductase (decarboxylating) (EC 1.1.1.42), encoded by peg.1567.
- Isocitrate <=> H2O + cis-Aconitate in the cytosol. isocitrate hydro-lyase (EC 4.2.1.3), encoded by peg.1225.
- Citrate <=> H2O + cis-Aconitate in the cytosol. citrate hydro-lyase (EC 4.2.1.3), encoded by peg.1225.

Genes: peg.1567, peg.1225, peg.1720, peg.1568, peg.1123, peg.1124, peg.1167, peg.1168, peg.1394, peg.976, peg.2240, peg.2487, peg.1287, peg.1288